AGORA2 Streptococcus agalactiae LMG 15092: Starch and sucrose metabolism
Organism: Streptococcus agalactiae LMG 15092
19 reactions and 12 genes.

1. beta-fructofuranosidase, EC 3.2.1.26
   H2O + Sucrose 6-phosphate → D-Fructose + D-Glucose 6-phosphate  (cytosol)

2. glycogen synthase (ADPGlc), EC 2.4.1.21
   ADP alpha-D-glucoside(2-) → ADP + Glycogen + H+  (cytosol)
   Genes: SAG0088_RS113160

3. glycogen phosphorylase
   Glycogen + phosphate → D-Glucose 1-phosphate  (cytosol)
   Genes: glgP or SAG0088_RS118370

4. 3 phospho D glyceroyl phosphate alpha D glucose 1 phosphate 6 phosphotransferase
   3-Phospho-D-glyceroyl phosphate + D-Glucose 1-phosphate → 3-Phospho-D-glycerate + Alpha-D-Glucose 1,6-bisphosphate  (cytosol)
   Genes: SAG0088_RS119765

5. D Glucose 1 phosphate D glucose 1 phosphate 6 phosphotransferase irreversible
   2 D-Glucose 1-phosphate + H+ → Alpha-D-Glucose 1,6-bisphosphate + D-glucose  (cytosol)
   Genes: WP_001062640.1

6. Sucrose:sucrose 1F-beta-D-fructosyltransferase
   2 Sucrose ⇌ 1F-beta-D-Fructosylsucrose + D-glucose  (cytosol)
   Genes: QOR44_RS01680 or SAG0088_RS118755

7. Maltodextrin phosphorylase (maltopentaose), EC 2.4.1.1
   maltopentaose + phosphate ⇌ D-Glucose 1-phosphate + Maltotetraose  (cytosol)
   Genes: SAG0088_RS118370 or glgP

8. Maltodextrin phosphorylase (maltohexaose), EC 2.4.1.1
   Maltohexaose + phosphate ⇌ D-Glucose 1-phosphate + maltopentaose  (cytosol)
   Genes: SAG0088_RS118370 or glgP

9. Maltodextrin phosphorylase (maltoheptaose), EC 2.4.1.1
   maltoheptaose + phosphate ⇌ D-Glucose 1-phosphate + Maltohexaose  (cytosol)
   Genes: glgP or SAG0088_RS118370

10. Amylomaltase (maltohexaose), EC 2.4.1.25
   Maltose + Maltohexaose → D-glucose + maltoheptaose  (cytosol)
   Genes: SAG0088_RS118375

11. Amylomaltase (maltopentaose), EC 2.4.1.25
   Maltose + maltopentaose → D-glucose + Maltohexaose  (cytosol)
   Genes: SAG0088_RS118375

12. Amylomaltase (maltotetraose), EC 2.4.1.25
   Maltose + Maltotetraose → D-glucose + maltopentaose  (cytosol)
   Genes: SAG0088_RS118375

13. maltose-6-phosphate hydrolase, EC 3.2.1.122
   H2O + Maltose 6-phosphate → D-Glucose 6-phosphate + D-glucose  (cytosol)

14. Maltodextrin Glucosidase (Maltotriose), EC 3.2.1.20
   H2O + maltotriose → D-glucose + Maltose  (cytosol)

15. Amylomaltase (maltotriose), EC 2.4.1.25
   Maltose + maltotriose → D-glucose + Maltotetraose  (cytosol)
   Genes: SAG0088_RS118375

16. maltose O-acetyltransferase, EC 2.3.1.79
   Acetyl-CoA + Maltose ⇌ Acetyl-maltose + CoA  (cytosol)
   Genes: SAG0088_RS114105

17. pullulane hydrolysis by alpha-1,6 pullulanase and alpha-amylase, EC 3.2.1.41
   399 H2O + pullulan (n=1200 repeat units, alpha-1,4 and alph-1,6 bounds) → 400 maltotriose  (extracellular space)

18. trehalose-6-phosphate hydrolase, EC 3.2.1.93
   H2O + alpha,alpha-Trehalose 6-phosphate → D-Glucose 6-phosphate + D-glucose  (cytosol)
   Genes: SAG0088_RS113340

19. Alpha, Alpha-Trehalase, EC 3.2.1.28
   H2O + Trehalose → 2 D-glucose  (cytosol)
   Genes: WP_000966715.1 or SAG0088_RS116545

Genes: SAG0088_RS118375, SAG0088_RS119765, WP_001062640.1, glgP, SAG0088_RS118370, SAG0088_RS113160, SAG0088_RS114105, QOR44_RS01680, SAG0088_RS118755, SAG0088_RS113340, WP_000966715.1, SAG0088_RS116545